Peptidoglycan biosynthesis in Ligilactobacillus agilis
Subsystem of Lactobacillus agilis strain UMNLA3 (Tjmoutinho/Lactobacillus), a genome-scale metabolic model of Ligilactobacillus agilis. It holds 7 reactions and 5 genes.
The model file names no subsystems; reactions are grouped by the subsystem or pathway that their identifiers have in BiGG, VMH, KEGG or MetaCyc, so a group may be only a fragment of its pathway.

- ATP + L-Lysine + UDP-N-acetylmuramoyl-L-alanyl-D-glutamate ⇌ ADP + Phosphate + H+ + UDP-N-acetylmuramoyl-L-alanyl-D-glutamyl-L-lysine in the cytosol. UDP-N-acetylmuramoyl-L-alanyl-D-glutamate:L-lysine gamma-ligase (ADP-forming) (EC 6.3.2.7), encoded by 1601_._12_._peg_._808.
- H2O + Bactoprenyl diphosphate → Phosphate + 2 H+ + Undecaprenylphosphate in the cytosol. Undecaprenyl-diphosphate phosphohydrolase (EC 3.6.1.27), encoded by 1601_._12_._peg_._1065.
- Undecaprenylphosphate + UDPMurAc(oyl-L-Ala-D-gamma-Glu-L-Lys-D-Ala-D-Ala) ⇌ UMP + MurAc(oyl-L-Ala-D-gamma-Glu-L-Lys-D-Ala-D-Ala)-diphospho- undecaprenol in the cytosol. UDPMurAc(oyl-L-Ala-D-gamma-Glu-L-Lys-D-Ala-D-Ala):undecaprenyl-phosphate phospho-N-acetylmuramoyl-pentapeptide-transferase (EC 2.7.8.13), encoded by 1601_._12_._peg_._931.
- Undecaprenylphosphate + UDP-N-acetylmuramoyl-L-alanyl-D-glutamyl-6-carboxy-L-lysyl-D-alanyl- D-alanine ⇌ UMP + Undecaprenyl-diphospho-N-acetylmuramoyl-L-alanyl-D-glutamyl-meso-2-6-diaminopimeloyl-D-alanyl-D-alanine in the cytosol. UDP-N-acetylmuramoyl-L-alanyl-gamma-D-glutamyl-meso-2,6-diaminopimeloyl-D-alanyl-D-alanine:undecaprenyl-phosphate phospho-N-acetylmuramoyl-pentapeptide-transferase (EC 2.7.8.13), encoded by 1601_._12_._peg_._931.
- UDP-N-acetylglucosamine + Undecaprenyl-diphospho-N-acetylmuramoyl-L-alanyl-D-glutamyl-meso-2-6-diaminopimeloyl-D-alanyl-D-alanine ⇌ UDP + Undecaprenyl-diphospho-N-acetylmuramoyl--N-acetylglucosamine-L-ala-D-glu-meso-2-6-diaminopimeloyl-D-ala-D-ala in the cytosol. UDP-N-acetyl-D-glucosamine:undecaprenyl-diphospho-N-acetylmuramoyl-L-alanyl-gamma-D-glutamyl-meso-2,6-diaminopimeloyl-D-alanyl-D-alanine 4-beta-N-acetylglucosaminlytransferase (EC 2.4.1.227), encoded by 1601_._12_._peg_._933.
- UDP-N-acetylglucosamine + MurAc(oyl-L-Ala-D-gamma-Glu-L-Lys-D-Ala-D-Ala)-diphospho- undecaprenol ⇌ UDP + Undecaprenyl-diphospho-N-acetylmuramoyl-(N-acetylglucosamine)-L-alanyl-gamma-D-glutamyl-L-lysyl-D-alanyl-D-alanine in the cytosol. UDP-N-acetyl-D-glucosamine:N-acetyl-alpha-D-muramyl(oyl-L-Ala-gamma-D-Glu-L-Lys-D-Ala-D-Ala)-diphosphoundecaprenol 4-beta-N-acetylglucosaminlytransferase (EC 2.4.1.227), encoded by 1601_._12_._peg_._933.
- ATP + NH3 + Undecaprenyl-diphospho-N-acetylmuramoyl-(N-acetylglucosamine)-L-alanyl-gamma-D-glutamyl-L-lysyl-D-alanyl-D-alanine → ADP + Phosphate + H+ + Undecaprenyl-diphospho-N-acetylmuramoyl-(N-acetylglucosamine)-L-alanyl-D-isoglutaminyl-L-lysyl-D-alanyl-D-alanine in the cytosol. Undecaprenyl-diphospho-N-acetylmuramoyl-(N-acetylglucosamine)-L-alanyl-gamma-D-glutamyl-L-lysyl-D-alanyl-D-alanine:ammonia ligase (ADP-forming) (EC 6.3.5.-), encoded by 1601_._12_._peg_._819.